One subsystem of leu_ana (SBRG/MetPath), a genome-scale metabolic model of Escherichia coli str. K-12 substr. MG1655: 270 reactions and 7 genes (part 2 of 2).

- Glycerol 2-phosphate [extracellular space] <=> Glycerol 2-phosphate [periplasm]. Glycerol-2-phosphate transport via diffusion (extracellular to periplasm), encoded by ompC or phoE or ompF or ompN.
- Glycerol 3-phosphate [extracellular space] <=> Glycerol 3-phosphate [periplasm]. Glycerol-3-phosphate transport via diffusion (extracellular to periplasm), encoded by phoE or ompF or ompN or ompC.
- (R)-Glycerate [extracellular space] <=> (R)-Glycerate [periplasm]. D-glycerate transport via diffusion (extracellular to periplasm), encoded by phoE or ompF or ompN or ompC.
- Glycolate [extracellular space] <=> Glycolate [periplasm]. Glycolate transport via diffusion (extracellular to periplasm), encoded by phoE or ompF or ompN or ompC.
- Glycerol [extracellular space] <=> Glycerol [periplasm]. Glycerol transport via diffusion (extracellular to periplasm), encoded by phoE or ompF or ompN or ompC.
- Glycine [extracellular space] <=> Glycine [periplasm]. Glycine transport via diffusion (extracellular to periplasm), encoded by phoE or ompF or ompN or ompC.
- GMP [extracellular space] <=> GMP [periplasm]. GMP transport via diffusion (extracellular to periplasm), encoded by ompN or ompC or phoE or ompF.
- Guanosine [extracellular space] <=> Guanosine [periplasm]. Guanosine transport via diffusion (extracellular to periplasm), encoded by phoE or ompF or ompN or ompC.
- Oxidized glutathione [extracellular space] <=> Oxidized glutathione [periplasm]. Glutathione (ox) transport via diffusion (extracellular to periplasm), encoded by phoE or ompF or ompN or ompC.
- Reduced glutathione [extracellular space] <=> Reduced glutathione [periplasm]. Glutathione transport via diffusion (extracellular to periplasm), encoded by phoE or ompF or ompN or ompC.
- GTP [extracellular space] <=> GTP [periplasm]. GTP transport via diffusion (extracellular to periplasm), encoded by phoE or ompF or ompN or ompC.
- Hydrogen peroxide [extracellular space] <=> Hydrogen peroxide [periplasm]. Hydrogen peroxide transport via diffusion (external), encoded by phoE or ompF or ompN or ompC.
- H2O [extracellular space] <=> H2O [periplasm]. H2O transport via diffusion (extracellular to periplasm), encoded by ompA or ompL or ompC or phoE or ompG or ompN or ompF (can also be spontaneous).
- Hydrogen sulfide [extracellular space] <=> Hydrogen sulfide [periplasm]. H2s transport via diffusion (extracellular to periplasm), encoded by phoE or ompF or ompN or ompC.
- H2 [extracellular space] <=> H2 [periplasm]. Hydrogen transport via diffusion (extracellular to periplasm), encoded by phoE or ompF or ompN or ompC.
- 3-hydroxycinnamic acid [extracellular space] <=> 3-hydroxycinnamic acid [periplasm]. 3-hydroxycinnamic acid transport via diffusion (extracellular to periplasm), encoded by phoE or ompF or ompN or ompC.
- Hg2+ [extracellular space] <=> Hg2+ [periplasm]. Mercury (Hg+2) transport via diffusion (extracellular to periplasm), encoded by phoE or ompF or ompN or ompC.
- L-Histidine [extracellular space] <=> L-Histidine [periplasm]. L-histidine transport via diffusion (extracellular to periplasm), encoded by phoE or ompF or ompN or ompC.
- L-Homoserine [extracellular space] <=> L-Homoserine [periplasm]. L-homoserine transport via diffusion (extracellular to periplasm), encoded by phoE or ompF or ompN or ompC.
- 3-(3-hydroxy-phenyl)propionate [extracellular space] <=> 3-(3-hydroxy-phenyl)propionate [periplasm]. 3-(3-hydroxyphenyl)propionate transport via diffusion (extracellular to periplasm), encoded by ompF or ompN or ompC or phoE.
- Hexanoate (n-C6:0) [extracellular space] <=> Hexanoate (n-C6:0) [periplasm]. Hexanoate transport via diffusion (extracellular to periplasm), encoded by ompC or phoE or ompF or ompN.
- Hypoxanthine [extracellular space] <=> Hypoxanthine [periplasm]. Hypoxanthine transport via diffusion (extracellular to periplasm), encoded by phoE or ompF or ompN or ompC.
- H+ [extracellular space] <=> H+ [periplasm]. Proton transport via diffusion (extracellular to periplasm), encoded by ompF or ompN or ompC or phoE.
- L-Idonate [extracellular space] <=> L-Idonate [periplasm]. L-idonate transport via diffusion (extracellular to periplasm), encoded by phoE or ompF or ompN or ompC.
- L-Isoleucine [extracellular space] <=> L-Isoleucine [periplasm]. L-isoleucine transport via diffusion (extracellular to periplasm), encoded by phoE or ompF or ompN or ompC.
- IMP [extracellular space] <=> IMP [periplasm]. IMP transport via diffusion (extracellular to periplasm), encoded by phoE or ompF or ompN or ompC.
- Indole [extracellular space] <=> Indole [periplasm]. Indole transport via diffusion (extracellular to periplasm), encoded by phoE or ompF or ompN or ompC.
- Myo-Inositol [extracellular space] <=> Myo-Inositol [periplasm]. Inositol transport via diffusion (extracellular to periplasm), encoded by phoE or ompF or ompN or ompC.
- Isethionic acid [extracellular space] <=> Isethionic acid [periplasm]. Isethionate transport via diffusion (extracellular to periplasm), encoded by phoE or ompF or ompN or ompC.
- Potassium [extracellular space] <=> Potassium [periplasm]. Potassium transport via diffusion (extracellular to periplasm), encoded by phoE or ompF or ompN or ompC.
- L-Lactate [extracellular space] <=> L-Lactate [periplasm]. L-lactate transport via diffusion (extracellular to periplasm), encoded by ompF or ompN or ompC or phoE.
- L-alanine-D-glutamate [extracellular space] <=> L-alanine-D-glutamate [periplasm]. L-alanyl-D-glutamate transport via diffusion (extracellular to periplasm), encoded by ompC or ompN or phoE or ompF.
- L-alanine-L-glutamate [extracellular space] <=> L-alanine-L-glutamate [periplasm]. L-alanyl-L-glutamate transport via diffusion (extracellular to periplasm), encoded by ompC or ompN or phoE or ompF.
- Lactose [extracellular space] <=> Lactose [periplasm]. Lactose transport via diffusion (extracellular to periplasm), encoded by phoE or ompF or ompN or ompC.
- L-Leucine [extracellular space] <=> L-Leucine [periplasm]. L-leucine transport via diffusion (extracellular to periplasm), encoded by phoE or ompF or ompN or ompC.
- Lipoate [extracellular space] <=> Lipoate [periplasm]. Lipoate transport via diffusion (extracellular to periplasm), encoded by ompN or ompC or ompF or phoE.
- L-Lysine [extracellular space] <=> L-Lysine [periplasm]. L-lysine transport via diffusion (extracellular to periplasm), encoded by phoE or ompF or ompN or ompC.
- L-Lyxose [extracellular space] <=> L-Lyxose [periplasm]. L-Lyxose transport via diffusion (extracellular to periplasm), encoded by phoE or ompF or ompN or ompC.
- D-Malate [extracellular space] <=> D-Malate [periplasm]. D-Malate transport via diffusion (extracellular to periplasm), encoded by ompC or ompN or phoE or ompF.
- L-Malate [extracellular space] <=> L-Malate [periplasm]. Malate transport via diffusion (extracellular to periplasm), encoded by phoE or ompF or ompN or ompC.
- D-Mannose 6-phosphate [extracellular space] <=> D-Mannose 6-phosphate [periplasm]. Mannose 6-phosphate transport via diffusion (extracellular to periplasm), encoded by phoE or ompF or ompN or ompC.
- 2(alpha-D-Mannosyl)-D-glycerate [extracellular space] <=> 2(alpha-D-Mannosyl)-D-glycerate [periplasm]. 2-O-alpha-mannosyl-D-glycerate transport via diffusion (extracellular to periplasm), encoded by phoE or ompF or ompN or ompC.
- D-Mannose [extracellular space] <=> D-Mannose [periplasm]. D-mannose transport via diffusion (extracellular to periplasm), encoded by phoE or ompF or ompN or ompC.
- Melibiose [extracellular space] <=> Melibiose [periplasm]. Melibiose transport via diffusion (extracellular to periplasm), encoded by phoE or ompF or ompN or ompC.
- Methanol [extracellular space] <=> Methanol [periplasm]. Methanol transport via diffusion (extracellular to periplasm), encoded by ompN or ompF or ompC or phoE.
- D-Methionine [extracellular space] <=> D-Methionine [periplasm]. D-methionine transport via diffusion (extracellular to periplasm), encoded by phoE or ompF or ompN or ompC.
- L-Methionine Sulfoxide [extracellular space] <=> L-Methionine Sulfoxide [periplasm]. L-methionine S-oxide diffusion (extracellular), encoded by phoE or ompF or ompN or ompC.
- L-methionine-R-sulfoxide [extracellular space] <=> L-methionine-R-sulfoxide [periplasm]. L-methionine R-oxide diffusion (extracellular), encoded by phoE or ompF or ompN or ompC.
- L-Methionine [extracellular space] <=> L-Methionine [periplasm]. L-methionine transport via diffusion (extracellular to periplasm), encoded by phoE or ompF or ompN or ompC.
- Magnesium [extracellular space] <=> Magnesium [periplasm]. Magnesium (Mg+2) transport via diffusion (extracellular to periplasm), encoded by phoE or ompF or ompN or ompC.
- Minocycline [extracellular space] <=> Minocycline [periplasm]. Minocycline transport via diffusion (extracellular to periplasm), encoded by ompN or ompC or ompF or phoE.
- S-Methyl-L-methionine [extracellular space] <=> S-Methyl-L-methionine [periplasm]. S-methyl-L-methionine transport via diffusion (extracellular to periplasm), encoded by phoE or ompF or ompN or ompC.
- D-Mannitol [extracellular space] <=> D-Mannitol [periplasm]. Mannitol transport via diffusion (extracellular to periplasm), encoded by phoE or ompF or ompN or ompC.
- Mn2+ [extracellular space] <=> Mn2+ [periplasm]. Manganese (Mn+2) transport via diffusion (extracellular to periplasm), encoded by phoE or ompF or ompN or ompC.
- Molybdate [extracellular space] <=> Molybdate [periplasm]. Molybdate transport via diffusion (extracellular to periplasm), encoded by phoE or ompF or ompN or ompC.
- Methanesulfonate [extracellular space] <=> Methanesulfonate [periplasm]. Methanesulfonate transport via diffusion (extracellular to periplasm), encoded by phoE or ompF or ompN or ompC.
- Nitrous oxide [extracellular space] <=> Nitrous oxide [periplasm]. Nitrious oxide transport via diffusion (extracellular to periplasm), encoded by phoE or ompF or ompN or ompC.
- Nicotinate [extracellular space] <=> Nicotinate [periplasm]. Nicotinic acid transport via diffusion (extracellular to periplasm), encoded by phoE or ompF or ompN or ompC.
- Sodium [extracellular space] <=> Sodium [periplasm]. Sodium transport via diffusion (extracellular to periplasm), encoded by phoE or ompF or ompN or ompC.
- Ammonium [extracellular space] <=> Ammonium [periplasm]. Ammonia transport via diffusion (extracellular to periplasm), encoded by phoE or ompF or ompN or ompC.
- Nickel [extracellular space] <=> Nickel [periplasm]. Nickel transport via diffusion (extracellular to periplasm), encoded by phoE or ompF or ompN or ompC.
- NMN [extracellular space] <=> NMN [periplasm]. NMN transport via diffusion (extracellular to periplasm), encoded by phoE or ompF or ompN or ompC.
- Nitrite [extracellular space] <=> Nitrite [periplasm]. Nitrite transport via diffusion (extracellular to periplasm), encoded by phoE or ompF or ompN or ompC.
- Nitrate [extracellular space] <=> Nitrate [periplasm]. Nitrate transport via diffusion (extracellular to periplasm), encoded by ompN or phoE or ompF or ompC.
- Nitric oxide [extracellular space] <=> Nitric oxide [periplasm]. Nitric oxide transport via diffusion (extracellular to periplasm), encoded by phoE or ompF or ompN or ompC.
- Superoxide anion [extracellular space] <=> Superoxide anion [periplasm]. Superoxide anion transport via diffusion (extracellular to periplasm), encoded by ompN or ompC or phoE or ompF.
- O2 [extracellular space] <=> O2 [periplasm]. Oxygen transport via diffusion (extracellular to periplasm), encoded by phoE or ompF or ompN or ompC.
- Octanoate (n-C8:0) [extracellular space] <=> Octanoate (n-C8:0) [periplasm]. Octanoate transport via diffusion (extracellular to periplasm), encoded by phoE or ompF or ompN or ompC.
- Ornithine [extracellular space] <=> Ornithine [periplasm]. Ornithine transport via diffusion (extracellular to periplasm), encoded by phoE or ompF or ompN or ompC.
- Orotate [extracellular space] <=> Orotate [periplasm]. Orotate transport via diffusion (extracellular to periplasm), encoded by ompC or ompN or ompF or phoE.
- Phenylacetaldehyde [extracellular space] <=> Phenylacetaldehyde [periplasm]. Phenethylacetaldehyde transport via diffusion (extracellular to periplasm), encoded by phoE or ompF or ompN or ompC.
- Phenethylamine [extracellular space] <=> Phenethylamine [periplasm]. Phenethylamine transport via diffusion (extracellular to periplasm), encoded by phoE or ompF or ompN or ompC.
- L-Phenylalanine [extracellular space] <=> L-Phenylalanine [periplasm]. L-phenylalanine transport via diffusion (extracellular to periplasm), encoded by phoE or ompF or ompN or ompC.
- Phosphate [extracellular space] <=> Phosphate [periplasm]. Phosphate transport via diffusion (extracellular to periplasm), encoded by phoE or ompF or ompN or ompC.
- (R)-Pantothenate [extracellular space] <=> (R)-Pantothenate [periplasm]. Pantothenate transport via diffusion (extracellular to periplasm), encoded by phoE or ompF or ompN or ompC.
- Propanal [extracellular space] <=> Propanal [periplasm]. Propanal transport via diffusion (extracellular to periplasm), encoded by phoE or ompF or ompN or ompC.
- Propionate (n-C3:0) [extracellular space] <=> Propionate (n-C3:0) [periplasm]. Propionate transport via diffusion, encoded by ompN or ompF or ompC or phoE.
- Phenylpropanoate [extracellular space] <=> Phenylpropanoate [periplasm]. 3-phenylpropionate transport via diffusion (extracellular to periplasm), encoded by phoE or ompF or ompN or ompC.
- Phosphonate [extracellular space] <=> Phosphonate [periplasm]. Phosphonate transport via diffusion (extracellular to periplasm), encoded by phoE or ompF or ompN or ompC.
- L-Prolinylglycine [extracellular space] <=> L-Prolinylglycine [periplasm]. L-Prolinylglycine transport via diffusion (extracellular to periplasm), encoded by phoE or ompF or ompN or ompC.
- L-Proline [extracellular space] <=> L-Proline [periplasm]. L-proline transport via diffusion (extracellular to periplasm), encoded by ompN or ompC or phoE or ompF.
- Psicoselysine [extracellular space] <=> Psicoselysine [periplasm]. Psicoselysine transporter via diffusion (extracellular), encoded by ompC or ompN or phoE or ompF.
- O-Phospho-L-serine [extracellular space] <=> O-Phospho-L-serine [periplasm]. Phospho-L-serine transport via diffusion (extracellular to periplasm), encoded by phoE or ompF or ompN or ompC.
- Putrescine [extracellular space] <=> Putrescine [periplasm]. Putrescine transport via diffusion (extracellular to periplasm), encoded by phoE or ompF or ompN or ompC.
- Pyridoxamine [extracellular space] <=> Pyridoxamine [periplasm]. Pyridoxamine transport via diffusion (extracellular), encoded by ompC or ompF or ompN or phoE.
- Pyridoxine [extracellular space] <=> Pyridoxine [periplasm]. Pyridoxine transport via diffusion (extracellular), encoded by ompC or ompF or ompN or phoE.
- Pyridoxal [extracellular space] <=> Pyridoxal [periplasm]. Pyridoxal transport via diffusion (extracellular), encoded by ompC or ompF or ompN or phoE.
- Pyruvate [extracellular space] <=> Pyruvate [periplasm]. Pyruvate transport via diffusion (extracellular to periplasm), encoded by phoE or ompF or ompN or ompC.
- Quinate [extracellular space] <=> Quinate [periplasm]. Quinate transport via diffusion (extracellular to periplasm), encoded by ompC or ompN or phoE or ompF.
- Alpha-D-Ribose 5-phosphate [extracellular space] <=> Alpha-D-Ribose 5-phosphate [periplasm]. Ribose 5-phosphate transport via diffusion (extracellular to periplasm), encoded by phoE or ompF or ompN or ompC.
- D-Ribose [extracellular space] <=> D-Ribose [periplasm]. Ribose transport via diffusion (extracellular to periplasm), encoded by phoE or ompF or ompN or ompC.
- L-Rhamnose [extracellular space] <=> L-Rhamnose [periplasm]. L-rhamnose transport via diffusion (extracellular to periplasm), encoded by ompC or phoE or ompF or ompN.
- D-Sorbitol [extracellular space] <=> D-Sorbitol [periplasm]. D-sorbitol transport via diffusion (extracellular to periplasm), encoded by phoE or ompF or ompN or ompC.
- Selenate [extracellular space] <=> Selenate [periplasm]. Selenate transport via diffusion (extracellular to periplasm), encoded by ompN or ompF or ompC or phoE.
- L-Serine [extracellular space] <=> L-Serine [periplasm]. L-serine transport via diffusion (extracellular to periplasm), encoded by phoE or ompF or ompN or ompC.
- Shikimate [extracellular space] <=> Shikimate [periplasm]. Shikimate transport via diffusion (extracellular to periplasm), encoded by phoE or ompF or ompN or ompC.
- Selenite [extracellular space] <=> Selenite [periplasm]. Selenite transport via diffusion (extracellular to periplasm), encoded by ompN or ompF or ompC or phoE.
- Sulfur dioxide [extracellular space] <=> Sulfur dioxide [periplasm]. SO2 transport via diffusion (extracellular to periplasm), encoded by phoE or ompF or ompN or ompC.
- Sulfite [extracellular space] <=> Sulfite [periplasm]. Sulfite transport via diffusion (extracellular to periplasm), encoded by phoE or ompF or ompN or ompC.
- Sulfate [extracellular space] <=> Sulfate [periplasm]. Sulfate transport via diffusion (extracellular to periplasm), encoded by phoE or ompF or ompN or ompC.
- Spermidine [extracellular space] <=> Spermidine [periplasm]. Spermidine transport via diffusion (extracellular to periplasm), encoded by phoE or ompF or ompN or ompC.
- Succinate [extracellular space] <=> Succinate [periplasm]. Succinate transport via diffusion (extracellular to periplasm), encoded by phoE or ompF or ompN or ompC.
- Sucrose [extracellular space] <=> Sucrose [periplasm]. Sucrose transport transport via diffusion (extracellular to periplasm), encoded by phoE or ompF or ompN or ompC.
- Sulfoacetate [extracellular space] <=> Sulfoacetate [periplasm]. Sulfoaceate transport via diffusion (extracellular to periplasm), encoded by ompN or ompC or phoE or ompF.
- D-tartrate [extracellular space] <=> D-tartrate [periplasm]. D-tartrate transport via diffusion (extracellular to periplasm), encoded by ompN or ompC or phoE or ompF.
- L-tartrate [extracellular space] <=> L-tartrate [periplasm]. Tartrate transport via diffusion (extracellular to periplasm), encoded by phoE or ompF or ompN or ompC.
- Taurine [extracellular space] <=> Taurine [periplasm]. Taurine transport via diffusion (extracellular to periplasm), encoded by phoE or ompF or ompN or ompC.
- Thiocyanate [extracellular space] <=> Thiocyanate [periplasm]. Thiocyanate transport via diffusion (extracellular to periplasm), encoded by phoE or ompF or ompN or ompC.
- Thymidine [extracellular space] <=> Thymidine [periplasm]. Thymidine transport via diffusion (extracellular to periplasm), encoded by phoE or ompF or ompN or ompC.
- Thiamin [extracellular space] <=> Thiamin [periplasm]. Thiamine transport via diffusion (extracellular to periplasm), encoded by phoE or ompF or ompN or ompC.
- L-Threonine O-3-phosphate [extracellular space] <=> L-Threonine O-3-phosphate [periplasm]. Phospho-L-threonine transport via diffusion (extracellular to periplasm), encoded by phoE or ompF or ompN or ompC.
- L-Threonine [extracellular space] <=> L-Threonine [periplasm]. L-threonine transport via diffusion (extracellular to periplasm), encoded by phoE or ompF or ompN or ompC.
- Thymine [extracellular space] <=> Thymine [periplasm]. Thymine transport via diffusion (extracellular to periplasm), encoded by ompF or ompN or ompC or phoE.
- Trimethylamine N-oxide [extracellular space] <=> Trimethylamine N-oxide [periplasm]. Trimethylamine N-oxide transport via diffusion (extracellular to periplasm), encoded by phoE or ompF or ompN or ompC.
- Trimethylamine [extracellular space] <=> Trimethylamine [periplasm]. Trimethylamine transport via diffusion (extracellular to periplasm), encoded by phoE or ompF or ompN or ompC.
- Trehalose [extracellular space] <=> Trehalose [periplasm]. Trehalose transport via diffusion (extracellular to periplasm), encoded by phoE or ompF or ompN or ompC.
- L-Tryptophan [extracellular space] <=> L-Tryptophan [periplasm]. L-tryptophan transport via diffusion (extracellular to periplasm), encoded by phoE or ompF or ompN or ompC.
- Thiosulfate [extracellular space] <=> Thiosulfate [periplasm]. Thiosulfate transport via diffusion (extracellular to periplasm), encoded by phoE or ompF or ompN or ompC.
- Tetracycline [extracellular space] <=> Tetracycline [periplasm]. Tetracycline transport via diffusion (extracellular to periplasm), encoded by ompN or ompC or ompF or phoE.
- Tungstate [extracellular space] <=> Tungstate [periplasm]. Tungstate transport via diffusion (extracellular to periplasm), encoded by ompC or ompN or phoE or ompF.
- Tyramine [extracellular space] <=> Tyramine [periplasm]. Tyramine transport via diffusion (extracellular to periplasm), encoded by phoE or ompF or ompN or ompC.
- Phosphotyrosine [extracellular space] <=> Phosphotyrosine [periplasm]. Phopho-L-tyrosine transport via diffusion (extracellular to periplasm), encoded by ompC or phoE or ompF or ompN.
- L-Tyrosine [extracellular space] <=> L-Tyrosine [periplasm]. L-tyrosine transport via diffusion (extracellular to periplasm), encoded by phoE or ompF or ompN or ompC.
- UDP-N-acetyl-D-glucosamine [extracellular space] <=> UDP-N-acetyl-D-glucosamine [periplasm]. UDP-N-acetyl-D-glucosamine transport via diffusion (extracellular to periplasm), encoded by phoE or ompF or ompN or ompC.
- UDP-N-acetyl-D-galactosamine [extracellular space] <=> UDP-N-acetyl-D-galactosamine [periplasm]. UDP-N-acetyl-D-galactosamine transport via diffusion (extracellular to periplasm), encoded by phoE or ompF or ompN or ompC.
- UDPgalactose [extracellular space] <=> UDPgalactose [periplasm]. UDPgalactose transport via diffusion (extracellular to periplasm), encoded by phoE or ompF or ompN or ompC.
- UDP-D-glucuronate [extracellular space] <=> UDP-D-glucuronate [periplasm]. UDP-D-glucuronate transport via diffusion (extracellular to periplasm), encoded by phoE or ompF or ompN or ompC.
- UDPglucose [extracellular space] <=> UDPglucose [periplasm]. UDPglucose transport via diffusion (extracellular to periplasm), encoded by phoE or ompF or ompN or ompC.
- UMP [extracellular space] <=> UMP [periplasm]. UMP transport via diffusion (extracellular to periplasm), encoded by ompF or ompN or ompC or phoE.
- Uracil [extracellular space] <=> Uracil [periplasm]. Uracil transport via diffusion (extracellular to periplasm), encoded by phoE or ompF or ompN or ompC.
- Urea [extracellular space] <=> Urea [periplasm]. Urea transport via diffusion (extracellular to periplasm), encoded by phoE or ompF or ompN or ompC.
- L-Valine [extracellular space] <=> L-Valine [periplasm]. L-valine transport via diffusion (extracellular to periplasm), encoded by phoE or ompF or ompN or ompC.
- Xanthine [extracellular space] <=> Xanthine [periplasm]. Xanthine transport via diffusion (extracellular to periplasm), encoded by phoE or ompF or ompN or ompC.
- Xanthosine 5'-phosphate [extracellular space] <=> Xanthosine 5'-phosphate [periplasm]. XMP transport via diffusion (extracellular to periplasm), encoded by phoE or ompF or ompN or ompC.
- Xanthosine [extracellular space] <=> Xanthosine [periplasm]. Xanthosine transport via diffusion (extracellular to periplasm), encoded by phoE or ompF or ompN or ompC.
- L-Xylulose [extracellular space] <=> L-Xylulose [periplasm]. L-xylulose transport via diffusion (extracellular to periplasm), encoded by phoE or ompF or ompN or ompC.
- D-Xylose [extracellular space] <=> D-Xylose [periplasm]. D-xylose transport via diffusion (extracellular to periplasm), encoded by phoE or ompF or ompN or ompC.
- Zinc [extracellular space] <=> Zinc [periplasm]. Zinc (Zn+2) transport via diffusion (extracellular to periplasm), encoded by phoE or ompF or ompN or ompC.

Subsystem: Transport, Outer Membrane Porin